Kineococcus radiotolerans SRS30216 SEED model (ModelSEED/ProjectNotebooks): Glyoxylate bypass
Organism: Kineococcus radiotolerans SRS30216 = ATCC BAA-149
3 reactions and 5 genes.

- 2 Acetyl-CoA <-> CoA + Acetoacetyl-CoA in the cytosol. Acetyl-CoA:acetyl-CoA C-acetyltransferase (EC 2.3.1.9), encoded by (peg.2767) or (peg.3117).
- 4-Hydroxy-2-oxoglutarate <-> Pyruvate + Glyoxalate in the cytosol. 4-Hydroxy-2-oxoglutarate glyoxylate-lyase (EC 4.1.3.16), encoded by (peg.3980) or (peg.718).
- H2O + Acetyl-CoA + Glyoxalate -> CoA + H+ + L-Malate in the cytosol. L-Malate glyoxylate-lyase (CoA-acetylating) (EC 2.3.3.9), encoded by peg.328.